Gluconobacter_oxydans_621H_SEED_model (yw595/SEED): Folate Biosynthesis
Organism: Gluconobacter oxydans 621H
17 reactions and 8 genes.

1. 2'-Deoxyinosine-5'-triphosphate pyrophosphohydrolase, EC 3.6.1.19
   H2O + dITP → PPi + dIMP  (cytosol)
   Genes: peg.1394

2. Uridine triphosphate pyrophosphohydrolase, EC 3.6.1.8
   H2O + UTP → PPi + UMP  (cytosol)
   Genes: peg.1394

3. dUTP nucleotidohydrolase, EC 3.6.1.23
   H2O + dUTP → PPi + dUMP  (cytosol)
   Genes: (peg.1394) or (peg.2428)

4. 2-Amino-4-hydroxy-6-(D-erythro-1,2,3-trihydroxypropyl)-7,8-, EC 4.1.2.25
   Dihydroneopterin ⇌ Glycolaldehyde + 6-hydroxymethyl dihydropterin  (cytosol)
   Genes: peg.1479

5. 2-Amino-4-hydroxy-6-hydroxymethyl-7,8-dihydropteridine:4-, EC 2.5.1.15
   ABEE + 6-hydroxymethyl dihydropterin ⇌ H2O + Dihydropteroate  (cytosol)
   Genes: peg.1478

6. 7,8-dihydropteroate:L-glutamate ligase (ADP-forming), EC 6.3.2.17
   ATP + L-Glutamate + Dihydropteroate → ADP + Phosphate + H+ + Dihydrofolate  (cytosol)
   Genes: peg.1167

7. 5,6,7,8-Tetrahydrofolate:NADP+ oxidoreductase, EC 1.5.1.3
   NADP + Tetrahydrofolate ⇌ NADPH + H+ + Dihydrofolate  (cytosol)
   Genes: peg.580

8. Dihydrofolate:NADP+ oxidoreductase, EC 1.5.1.3
   NADP + Dihydrofolate ⇌ NADPH + H+ + Folate  (cytosol)
   Genes: peg.580

9. ATP:2-amino-4-hydroxy-6-hydroxymethyl-7,8-dihydropteridine, EC 2.7.6.3
   ATP + 6-hydroxymethyl dihydropterin ⇌ AMP + 2-Amino-4-hydroxy-6-hydroxymethyl-7-8-dihydropteridinediphosphate  (cytosol)
   Genes: peg.1479

10. 2-Amino-4-hydroxy-6-hydroxymethyl-7,8-dihydropteridine-, EC 2.5.1.15
   ABEE + 2-Amino-4-hydroxy-6-hydroxymethyl-7-8-dihydropteridinediphosphate → PPi + Dihydropteroate  (cytosol)
   Genes: peg.1478

11. 2'-Deoxyguanosine 5'-triphosphate pyrophosphohydrolase, EC 3.6.1.19
   H2O + dGTP → PPi + dGMP  (cytosol)
   Genes: peg.1394

12. 5,10-Methylenetetrahydrofolate:glycine hydroxymethyltransferase, EC 2.1.2.1
   H2O + Glycine + 5-10-Methylenetetrahydrofolate ⇌ L-Serine + Tetrahydrofolate  (cytosol)
   Genes: peg.2244

13. Tetrahydrofolate:L-glutamate gamma-ligase (ADP-forming), EC 6.3.2.17
   ATP + L-Glutamate + Tetrahydrofolate → ADP + Phosphate + H+ + THF-L-glutamate  (cytosol)
   Genes: peg.1167

14. XTP pyrophosphohydrolase, EC 3.6.1.19
   H2O + XTP → PPi + XMP  (cytosol)
   Genes: peg.1394

15. 5,10-methylenetetrahydrofolate:NADP+ oxidoreductase, EC 1.5.1.5
   NADP + 5-10-Methylenetetrahydrofolate ⇌ NADPH + 5-10-Methenyltetrahydrofolate  (cytosol)
   Genes: peg.767

16. Guanosine 5'-triphosphate pyrophosphohydrolase, EC 3.6.1.8
   H2O + GTP → PPi + GMP  (cytosol)
   Genes: peg.1394

17. Inosine 5'-triphosphate pyrophosphohydrolase, EC 3.6.1.8
   H2O + ITP → PPi + IMP  (cytosol)
   Genes: peg.1394

Genes: peg.1394, peg.1478, peg.2428, peg.1479, peg.2244, peg.767, peg.1167, peg.580